No description (dengxiao01/model_contorl), a genome-scale metabolic model of Thermotoga maritima MSB8: subsystems with one or two reactions
The model file names no subsystems; reactions are grouped by the subsystem or pathway that their identifiers have in BiGG, VMH, KEGG or MetaCyc, so a group may be only a fragment of its pathway.

Glutamate metabolism;Nitrogen metabolism
1. mnxr100024, EC 6.3.1.2
   H(+) + L-glutamine + ADP + phosphate ⇌ ATP + NH4(+) + L-glutamate  (generic compartment 1)
   Genes: glnA;TM_0943

Glutamate metabolism
1. mnxr100030, EC 1.4.1.13, 1.4.1.14, 1.4.7.1, 2.4.2.14, 3.5.1.2, 3.5.1.38, 4.3.3.6, 6.3.4.2, 6.3.5.2, 6.3.5.4, 6.3.5.5, 6.3.5.7
   L-glutamine + H2O ⇌ NH4(+) + L-glutamate  (generic compartment 1)
   Genes: hisH;TM_1038 or pdxT;yaaE;TM_0472 or purQ;TM_1245

Glutamate metabolism;Nitrogen metabolism;Arginine and proline metabolism
1. mnxr100086, EC 1.4.1.13, 1.4.1.3, 1.4.1.4
   H(+) + 2-oxoglutarate + NH4(+) + NADPH ⇌ NADP(+) + L-glutamate + H2O  (generic compartment 1)
   Genes: gdhA;gdh;TM_1015
2. mnxr144972, EC 1.4.1.14, 1.4.1.2, 1.4.1.3, 1.4.1.4
   NADH + H(+) + 2-oxoglutarate + NH4(+) ⇌ L-glutamate + NAD(+) + H2O  (generic compartment 1)
   Genes: gdhA;gdh;TM_1015

Nitrogen metabolism
1. mnxr100291, EC 1.4.1.13
   H(+) + 2-oxoglutarate + L-glutamine + NADPH ⇌ NADP(+) + 2 L-glutamate  (generic compartment 1)
   Genes: gltB;TM_0397

Glycine, serine and threonine metabolism
1. mnxr100325, EC 1.1.1.26, 1.1.1.27, 1.1.1.28, 1.1.1.29, 1.1.1.387, 1.1.1.81
   NADH + H(+) + 3-hydroxypyruvate ⇌ (R)-glycerate + NAD(+)  (generic compartment 1)
   Genes: TM_1401;THEMA_07310;Tmari_1408
2. mnxr146414, EC 4.2.1.20
   (1S,2R)-1-C-(indol-3-yl)glycerol 3-phosphate + L-serine ⇌ D-glyceraldehyde 3-phosphate + L-tryptophan + H2O  (generic compartment 1)
   Genes: trpA;TM_0137 or trpB1;trpB;TM_0138 or trpB2;TM_0539

Glycine and Serine Metabolism
1. mnxr100329, EC 2.7.1.-, 2.7.1.165, 2.7.1.31
   H(+) + (2R)-2-phosphoglycerate + ADP ⇌ ATP + (R)-glycerate  (generic compartment 1)
   Genes: TM_1585;THEMA_06355;Tmari_1593
2. mnxr188117, EC 2.1.2.1
   (6R)-5,10-methylene-5,6,7,8-tetrahydrofolate + glycine + H2O ⇌ (6S)-5,6,7,8-tetrahydrofolate + L-serine  (generic compartment 1)
   Genes: glyA;TM_0720

Methylglyoxal Metabolism
1. mnxr101551, EC 4.2.3.3
   methylglyoxal + phosphate ⇌ dihydroxyacetone phosphate  (generic compartment 1)
   Genes: mgsA;TM_1185

Amino acid metabolism: Proline and Arginine metabolism
1. mnxr102221, EC 2.3.1.35
   N-acetyl-L-glutamate + L-ornithine ⇌ L-glutamate + N(2)-acetyl-L-ornithine  (generic compartment 1)
   Genes: argJ;TM_1783
2. mnxr95388, EC 2.6.1.11
   N-acetyl-L-glutamate 5-semialdehyde + L-glutamate ⇌ 2-oxoglutarate + N(2)-acetyl-L-ornithine  (generic compartment 1)
   Genes: argD;TM_1785

Glycolysis/Gluconeogenesis/Entner-Doudoroff pathway
1. mnxr102547, EC 5.4.2.1, 5.4.2.11, 5.4.2.12
   (2R)-2-phosphoglycerate ⇌ (2R)-3-phosphoglycerate  (generic compartment 1)
   Genes: apgM;TM_1774

Phenylalanine, tyrosine and tryptophan biosynthesis
1. mnxr103156, EC 5.3.1.24
   1-(2-carboxyphenylamino)-1-deoxy-D-ribulose 5-phosphate ⇌ N-(5-phospho-beta-D-ribosyl)anthranilate  (generic compartment 1)
   Genes: trpF;TM_0139
2. mnxr103226, EC 2.5.1.19
   3-phosphoshikimate + phosphoenolpyruvate ⇌ 5-O-(1-carboxyvinyl)-3-phosphoshikimate + phosphate  (generic compartment 1)
   Genes: aroA;TM_0345

Alanine, aspartate and glutamate metabolism
1. mnxr104504, EC 2.6.1.51
   L-alanine + 3-hydroxypyruvate ⇌ pyruvate + L-serine  (generic compartment 1)
   Genes: TM_1400;THEMA_07315;Tmari_1407

D-Arginine and D-ornithine metabolism
1. mnxr106636, EC 5.1.1.10, 5.1.1.12, 5.1.1.9
   D-ornithine ⇌ L-ornithine  (generic compartment 1)
   Genes: TM_1597

Penicillin and cephalosporin biosynthesis
1. mnxr107922, EC 3.1.1.41, 3.5.2.6
   deacetylcephalosporin C + H(+) + acetate ⇌ cephalosporin C + H2O  (generic compartment 1)
   Genes: axeA;TM_0077

Cofactor biosynthesis: Thiamine (B1)
1. mnxr108194, EC 4.1.99.17
   (S)-S-adenosyl-L-methionine + 5-amino-1-(5-phospho-beta-D-ribosyl)imidazole ⇌ 5'-deoxyadenosine + 4-amino-2-methyl-5-(phosphooxymethyl)pyrimidine + 3 H(+) + formate + CO + L-methionine  (generic compartment 1)
   Genes: thiC;TM_0788

Lysine biosynthesis
1. mnxr108727, EC 1.17.1.8
   NADH + (2S,4S)-4-hydroxy-2,3,4,5-tetrahydrodipicolinate + H(+) ⇌ (S)-2,3,4,5-tetrahydrodipicolinate + NAD(+) + H2O  (generic compartment 1)
   Genes: dapB;TM_1520

Methane metabolism
1. mnxr109837, EC 3.1.3.71
   (2R)-O-phospho-3-sulfolactate + H2O ⇌ (R)-3-sulfolactate + phosphate  (generic compartment 1)
   Genes: comB;TM_0797

enterobacterial common antigen biosynthesis
1. mnxr112349, EC 2.7.8.33
   N-acetyl-alpha-D-glucosaminyl-di-trans,octa-cis-undecaprenyl diphosphate + UMP ⇌ UDP-N-acetyl-alpha-D-glucosamine + di-trans,octa-cis-undecaprenyl phosphate  (generic compartment 1)
   Genes: wecA;TM_1549

S-methyl-5'-thioadenosine degradation III
1. mnxr113074, EC 3.5.4.31
   S-methyl-5'-thioadenosine + H(+) + H2O ⇌ S-methyl-5'-thioinosine + NH4(+)  (generic compartment 1)
   Genes: mtaD;TM_0936

Amino acid metabolism: Lysine biosynthesis
1. mnxr113514, EC 4.3.3.7
   (2S,4S)-4-hydroxy-2,3,4,5-tetrahydrodipicolinate + H(+) + H2O ⇌ pyruvate + L-aspartate 4-semialdehyde  (generic compartment 1)
   Genes: dapA;TM_1521
2. mnxr148597, EC 1.17.1.8
   (2S,4S)-4-hydroxy-2,3,4,5-tetrahydrodipicolinate + H(+) + NADPH ⇌ (S)-2,3,4,5-tetrahydrodipicolinate + NADP(+) + H2O  (generic compartment 1)
   Genes: dapB;TM_1520

NADH repair (prokaryotes)
1. mnxr113625, EC 4.2.1.-, 4.2.1.136
   NADH + H(+) + AMP + phosphate ⇌ (6S)-NADHX + ADP  (generic compartment 1)
   Genes: nnr;TM_0922

NADPH repair (prokaryotes)
1. mnxr113626, EC 4.2.1.-, 4.2.1.136
   H(+) + AMP + NADPH + phosphate ⇌ (6S)-NADPHX + ADP  (generic compartment 1)
   Genes: nnr;TM_0922
2. mnxr113638, EC 5.1.99.-, 5.1.99.6
   (6S)-NADPHX ⇌ (6R)-NADPHX  (generic compartment 1)
   Genes: nnr;TM_0922

NADH repair
1. mnxr113637, EC 5.1.99.-, 5.1.99.6
   (6S)-NADHX ⇌ (6R)-NADHX  (generic compartment 1)
   Genes: nnr;TM_0922

Thiamine metabolism
1. mnxr114031, EC 2.5.1.3
   4-amino-2-methyl-5-(diphosphooxymethyl)pyrimidine + 2 H(+) + 2-(2-carboxy-4-methylthiazol-5-yl)ethyl phosphate ⇌ diphosphate + CO2 + thiamine phosphate  (generic compartment 1)
   Genes: thiDN;TM_0790
2. mnxr153417, EC 2.2.1.7
   CO2 + 1-deoxy-D-xylulose 5-phosphate ⇌ H(+) + pyruvate + D-glyceraldehyde 3-phosphate  (generic compartment 1)
   Genes: dxs;TM_1770

thiamine diphosphate biosynthesis I (E. coli)
1. mnxr114610, EC 2.5.1.3
   4-amino-2-methyl-5-(diphosphooxymethyl)pyrimidine + 2 H(+) + 2-[(2R,5Z)-2-carboxy-4-methylthiazol-5(2H)-ylidene]ethyl phosphate ⇌ diphosphate + CO2 + thiamine phosphate  (generic compartment 1)
   Genes: thiDN;TM_0790

Purine metabolism
1. mnxr115623, EC 3.1.3.5
   a ribonucleoside + phosphate ⇌ a ribonucleoside 5'-phosphate + H2O  (generic compartment 1)
   Genes: surE;TM_1662
2. mnxr192576, EC 6.3.2.6
   (2S)-2-[5-amino-1-(5-phospho-beta-D-ribosyl)imidazole-4-carboxamido]succinate + 2 H(+) + ADP + phosphate ⇌ L-aspartate + ATP + 5-amino-1-(5-phospho-D-ribosyl)imidazole-4-carboxylate  (generic compartment 1)
   Genes: purC;TM_1243

superpathway of hexuronide and hexuronate degradation
1. mnxr115902, EC 5.3.1.12
   keto-D-tagaturonate ⇌ aldehydo-D-galacturonate  (generic compartment 1)
   Genes: uxaC;TM_0064
2. mnxr145529, EC 1.1.1.57
   D-mannonate + NAD(+) ⇌ NADH + H(+) + keto-D-fructuronate  (generic compartment 1)
   Genes: uxuB;TM_0068;Tmari_0065

mannosylglucosylglycerate biosynthesis II
1. mnxr117308
   GDP + H(+) + (2R)-2-O-[alpha-D-mannopyranosyl-(1->2)-alpha-D-glucopyranosyl]-glycerate ⇌ GDP-alpha-D-mannose + (2R)-2-O-(alpha-D-glucopyranosyl)-glycerate  (generic compartment 1)
   Genes: mggS;TM_1230;THEMA_08180;Tmari_1237

CDP-diacylglycerol biosynthesis III
1. mnxr122885, EC 2.3.1.275
   an acyl phosphate + sn-glycerol 3-phosphate ⇌ a 1-acyl-sn-glycero-3-phosphate + phosphate  (generic compartment 1)
   Genes: plsY1;TM_1283 or plsY2;TM_1447

Starch and sucrose metabolism
1. mnxr145051, EC 2.7.7.27
   ADP-alpha-D-glucose + diphosphate ⇌ alpha-D-glucose 1-phosphate + H(+) + ATP  (generic compartment 1)
   Genes: glgC;TM_0240

Oxidative Phosphorylation
1. mnxr145285, EC 3.1.3.1, 3.1.3.2, 3.6.1.1, 3.6.2.1
   diphosphate + H2O ⇌ H(+) + 2 phosphate  (generic compartment 1)
   Genes: mazG;TM_0913 or ppaC;TM_0587

D-Glutamine and D-glutamate metabolism
1. mnxr146663, EC 6.3.2.9
   H(+) + ADP + UDP-N-acetyl-alpha-D-muramoyl-L-alanyl-D-glutamate + phosphate ⇌ D-glutamate + ATP + UDP-N-acetyl-alpha-D-muramoyl-L-alanine  (generic compartment 1)
   Genes: murD;TM_0234

Pentose and glucuronate interconversions
1. mnxr147408, EC 5.3.1.4
   L-arabinose ⇌ L-ribulose  (generic compartment 1)
   Genes: araA;TM_0276

Valine, leucine and isoleucine biosynthesis
1. mnxr149906, EC 2.3.1.182, 2.3.3.13
   acetyl-CoA + pyruvate + H2O ⇌ (3R)-citramalate + H(+) + CoA  (generic compartment 1)
   Genes: cimA;TM_0552

ribose phosphorylation
1. mnxr150194, EC 5.-.-.-, 5.4.99.-, 5.4.99.62
   beta-D-ribofuranose ⇌ beta-D-ribopyranose  (generic compartment 1)
   Genes: rbsD;TM_0959

pyridoxal 5'-phosphate biosynthesis II
1. mnxr151980, EC 4.3.3.6
   pyridoxal 5'-phosphate + H(+) + L-glutamate + phosphate + 3 H2O ⇌ L-glutamine + aldehydo-D-ribose 5-phosphate + D-glyceraldehyde 3-phosphate  (generic compartment 1)
   Genes: pdxS;yaaD;TM_0473 or pdxT;yaaE;TM_0472

Galactose metabolism
1. mnxr152269, EC 2.7.7.12
   UDP-alpha-D-glucose + alpha-D-galactose 1-phosphate ⇌ UDP-alpha-D-galactose + alpha-D-glucose 1-phosphate  (generic compartment 1)
   Genes: galT;TM_1191
2. mnxr192436, EC 2.7.1.6
   alpha-D-galactose 1-phosphate + H(+) + ADP ⇌ alpha-D-galactose + ATP  (generic compartment 1)
   Genes: galK;TM_1190

Biomass and maintenance functions
1. mnxr153054, EC 2.3.1.193, 2.7.1.1, 2.7.1.2, 2.7.11.24, 3.1.3.1, 3.1.3.2, 3.1.3.29, 3.4.21.53, 3.6.1.-, 3.6.1.15, 3.6.1.3, 3.6.1.5, 3.6.1.8, 3.6.2.1, 3.6.3.1, 3.6.3.10, 3.6.3.11, 3.6.3.12, 3.6.3.14, 3.6.3.15, 3.6.3.16, 3.6.3.17, 3.6.3.18, 3.6.3.19, 3.6.3.2, 3.6.3.20, 3.6.3.21, 3.6.3.22, 3.6.3.23, 3.6.3.24, 3.6.3.25, 3.6.3.26, 3.6.3.27, 3.6.3.28, 3.6.3.29, 3.6.3.3, 3.6.3.30, 3.6.3.31, 3.6.3.32, 3.6.3.33, 3.6.3.34, 3.6.3.35, 3.6.3.36, 3.6.3.37, 3.6.3.38, 3.6.3.39, 3.6.3.4, 3.6.3.40, 3.6.3.41, 3.6.3.42, 3.6.3.43, 3.6.3.44, 3.6.3.46, 3.6.3.47, 3.6.3.48, 3.6.3.49, 3.6.3.5, 3.6.3.50, 3.6.3.51, 3.6.3.52, 3.6.3.53, 3.6.3.54, 3.6.3.55, 3.6.3.6, 3.6.3.7, 3.6.3.8, 3.6.3.9, 3.6.4.1, 3.6.4.10, 3.6.4.11, 3.6.4.12, 3.6.4.13, 3.6.4.2, 3.6.4.3, 3.6.4.4, 3.6.4.5, 3.6.4.6, 3.6.4.7, 3.6.4.8, 3.6.4.9, 5.6.1.1, 5.6.1.7, 5.6.1.8, 7.1.2.1, 7.1.2.2, 7.6.2.1, 7.6.2.2
   H(+) + ADP + phosphate ⇌ ATP + H2O  (generic compartment 1)
   Genes: rgy;topR;TM_0173 or ruvA;TM_0165 or ruvB;TM_1730

Biosynthesis of steroids
1. mnxr153215, EC 2.7.7.60
   CTP + H(+) + 2-C-methyl-D-erythritol 4-phosphate ⇌ diphosphate + 4-CDP-2-C-methyl-D-erythritol  (generic compartment 1)
   Genes: ispD;TM_1393
2. mnxr188381, EC 4.6.1.12
   CMP + 2-C-methyl-D-erythritol 2,4-cyclic diphosphate ⇌ 4-CDP-2-C-methyl-D-erythritol 2-phosphate  (generic compartment 1)
   Genes: ispF;TM_0647

nickel cofactor biosynthesis
1. mnxr170363, EC 4.99.1.12
   Ni(II)-pyridinium-3,5-bisthiocarboxylate mononucleotide ⇌ Ni(2+) + pyridinium-3,5-bisthiocarboxylate mononucleotide  (generic compartment 1)
   Genes: larC;TM_0964

thiazole component of thiamine diphosphate biosynthesis IV
1. mnxr170559, EC 2.4.2.59
   hydrogen sulfide + glycine + NAD(+) ⇌ H(+) + nicotinamide + ADP-5-ethyl-4-methylthiazole-2-carboxylate + 3 H2O  (generic compartment 1)
   Genes: thi4;TM_0787

Pantothenate and CoA biosynthesis
1. mnxr173045, EC 1.1.1.383, 1.1.1.86
   (2S)-2-acetolactate + H(+) + NADPH ⇌ NADP(+) + (2R)-2,3-dihydroxy-3-methylbutanoate  (generic compartment 1)
   Genes: ilvC;TM_0550

Riboflavin metabolism
1. mnxr188167, EC 3.5.4.25
   GTP + 3 H2O ⇌ 2,5-diamino-6-hydroxy-4-(5-phosphoribosylamino)-pyrimidine + diphosphate + 2 H(+) + formate  (generic compartment 1)
   Genes: ribBA;TM_1826

Lysine degradation
1. mnxr188332, EC 5.1.1.5, 5.1.1.9
   L-lysine ⇌ D-lysine  (generic compartment 1)
   Genes: TM_1597

NAD Metabolism
1. mnxr188513, EC 2.7.7.1, 2.7.7.18
   deamido-NAD(+) + diphosphate ⇌ nicotinate beta-D-ribonucleotide + H(+) + ATP  (generic compartment 1)
   Genes: nadD;TM_0097

Propanoate metabolism
1. mnxr188623, EC 2.3.1.-, 2.3.1.222, 2.3.1.8
   propanoyl-CoA + phosphate ⇌ propanoyl phosphate + CoA  (generic compartment 1)
   Genes: pduL;TM_0375
2. mnxr95217, EC 3.5.99.7, 4.1.99.4
   1-aminocyclopropane-1-carboxylate + H2O ⇌ 2-oxobutanoate + NH4(+)  (generic compartment 1)
   Genes: TM_0225

Purine metabolism (De novo)
1. mnxr188698, EC 6.3.4.13
   N(1)-(5-phospho-beta-D-ribosyl)glycinamide + H(+) + ADP + phosphate ⇌ 5-phospho-beta-D-ribosylamine + glycine + ATP  (generic compartment 1)
   Genes: purD;TM_1250

Translation
1. mnxr188712, EC 3.2.-.-, 4.2.1.70
   alpha-D-ribose 5-phosphate + uracil ⇌ 2 H(+) + psi-UMP + H2O  (generic compartment 1)
   Genes: psuG;indA;TM_1464

Pyruvate metabolism
1. mnxr188714, EC 2.3.1.19, 2.3.1.8
   acetyl-CoA + phosphate ⇌ acetyl phosphate + CoA  (generic compartment 1)
   Genes: pta;TM_1130
2. mnxr95269, EC 2.7.2.1, 2.7.2.15, 2.7.2.2
   acetate + ATP ⇌ acetyl phosphate + ADP  (generic compartment 1)
   Genes: ackA;TM_0274

Pyrimidine metabolism
1. mnxr188918, EC 1.5.1.3, 2.1.1.148, 2.1.1.45
   (6R)-5,10-methylene-5,6,7,8-tetrahydrofolate + H(+) + dUMP + NADPH ⇌ (6S)-5,6,7,8-tetrahydrofolate + dTMP + NADP(+)  (generic compartment 1)
   Genes: thyX;thy1;TM_0449

Streptomycin biosynthesis
1. mnxr189677, EC 1.1.1.18
   NADH + scyllo-inosose + H(+) ⇌ myo-inositol + NAD(+)  (generic compartment 1)
   Genes: iolG;TM_0414

Methionine metabolism;Urea cycle and metabolism of amino groups
1. mnxr190686, EC 2.5.1.16
   S-methyl-5'-thioadenosine + spermidine + H(+) ⇌ S-adenosyl 3-(methylsulfanyl)propylamine + putrescine  (generic compartment 1)
   Genes: speE;TM_0654

Amino acids and related molecules
1. mnxr190690, EC 2.3.1.-, 2.3.1.89
   acetyl-CoA + (S)-2,3,4,5-tetrahydrodipicolinate + H2O ⇌ L-2-acetamido-6-oxoheptanedioate + CoA  (generic compartment 1)
   Genes: dapH;TM_1519

Cofactor and Prosthetic Group Biosynthesis, Pantothenate and CoA Biosynthesis
1. mnxr190696, EC 2.7.7.3
   3'-dephospho-CoA + diphosphate ⇌ H(+) + (R)-4'-phosphopantetheine + ATP  (generic compartment 1)
   Genes: coaD;kdtB;TM_0741

Valine, leucine and isoleucine degradation;Valine, leucine and isoleucine biosynthesis
1. mnxr190730, EC 2.6.1.42
   (S)-3-methyl-2-oxopentanoate + L-glutamate ⇌ 2-oxoglutarate + L-isoleucine  (generic compartment 1)
   Genes: ilvE;TM_0831
2. mnxr96230, EC 2.6.1.42, 2.6.1.6
   L-valine + 2-oxoglutarate ⇌ 3-methyl-2-oxobutanoate + L-glutamate  (generic compartment 1)
   Genes: ilvE;TM_0831

Nicotinate and nicotinamide metabolism
1. mnxr190938, EC 6.3.5.1
   deamido-NAD(+) + L-glutamine + ATP + H2O ⇌ diphosphate + H(+) + AMP + L-glutamate + NAD(+)  (generic compartment 1)
   Genes: nadE2;TM_1253

5'-deoxyadenosine degradation II
1. mnxr192382, EC 3.2.2.9
   5'-deoxyadenosine + H2O ⇌ 5-deoxy-D-ribose + adenine  (generic compartment 1)
   Genes: mtnN;mtn;TM_1129

Alanine and aspartate metabolism;Glycine, serine and threonine metabolism
1. mnxr192556, EC 2.6.1.1, 2.6.1.19, 2.6.1.42, 2.6.1.5, 2.6.1.57
   L-aspartate + 2-oxoglutarate ⇌ oxaloacetate + L-glutamate  (generic compartment 1)
   Genes: aspC;TM_1255

Valine, leucine and isoleucine degradation
1. mnxr192686, EC 2.6.1.1, 2.6.1.42, 2.6.1.57, 2.6.1.6, 2.6.1.67, 2.6.1.88
   L-leucine + 2-oxoglutarate ⇌ 4-methyl-2-oxopentanoate + L-glutamate  (generic compartment 1)
   Genes: ilvE;TM_0831

Murein Recycling
1. mnxr95690, EC 5.1.1.-, 5.1.1.20
   L-alanyl-D-glutamate ⇌ L-alanyl-L-glutamate  (generic compartment 1)
   Genes: TM_0006

Alanine and Aspartate Metabolism
1. mnxr95693, EC 2.6.1.21, 5.1.1.1
   D-alanine ⇌ L-alanine  (generic compartment 1)
   Genes: aar;metC;TM_1270;Tmari_1275

Butanoate metabolism
1. mnxr96349, EC 2.7.2.14, 2.7.2.7
   butanoyl phosphate + ADP ⇌ ATP + butanoate  (generic compartment 1)
   Genes: buk1;TM_1754 or buk2;TM_1756

Nucleotide Metabolism
1. mnxr97424, EC 1.3.1.14, 1.3.3.2
   NADH + H(+) + orotate ⇌ (S)-dihydroorotate + NAD(+)  (generic compartment 1)
   Genes: pyrD;TM_0333

Nucleotides
1. mnxr97809, EC 3.6.1.-, 3.6.1.19, 3.6.1.23, 3.6.1.55, 3.6.1.8, 3.6.1.9
   diphosphate + H(+) + dTMP ⇌ dTTP + H2O  (generic compartment 1)
   Genes: TM_1556